modelSCE_PHO (edkerk/pcSecYeastSpecies): Transport (part 26 of 40)
Organism: Saccharomyces cerevisiae S288C
9745 reactions and 290 genes.
The model file names no subsystems; reactions are grouped by the subsystem or pathway that their identifiers have in BiGG, VMH, KEGG or MetaCyc, so a group may be only a fragment of its pathway.

6281. r_1168_2_fwd_complex_formation
   YLL015W_folding [vacuolar membrane] -> r_1168_2_fwd_complex [cytoplasm]

6282. r_1168_2_rvs_complex_formation
   YLL015W_folding [vacuolar membrane] -> r_1168_2_rvs_complex [cytoplasm]

6283. YLL028W_Post_translation_PSTA_sec_BIP_NEFS_complex
   15 H2O [cytoplasm] + 15 ATP [cytoplasm] + YLL028W_translocate_3 [cytoplasm] -> 15 H+ [cytoplasm] + 15 phosphate [cytoplasm] + 15 ADP [cytoplasm] + YLL028W [endoplasmic reticulum]

6284. YLL028W_Survaliancecplx formation of misfoled protein_Yos9p_Hrd1p_Hrd3p
   8 Ubiquitin_for_Transfer [cytoplasm] + YLL028W_misf_G5 [endoplasmic reticulum] -> 8 Ubiquitin [cytoplasm] + YLL028W_misf_G6 [cytoplasm]

6285. YLL028W_COPII_common_ERGLA_Sec12p_Sar1p_Sec23p_Sec24p_Erv29p COPII formation
   YLL028W_COP_coated [endoplasmic reticulum] -> YLL028W_COP_coated [cytoplasm]

6286. YLL028W_COPII_common_ERGLA_Ypt1p_Uso1p_bug1p_Bet3p_Bet5p_Trs20p_Trs23p_Trs31p_Trs33p COPII fusion
   H2O [cytoplasm] + GTP [cytoplasm] + YLL028W_COP_coated [cytoplasm] -> H+ [cytoplasm] + phosphate [cytoplasm] + GDP [cytoplasm] + YLL028W [Golgi]

6287. YLL028W mature LDSV Arf1p Sec3p Sec5p Sec6p Sec8p Sec10p Sec15p Exo70p Exo84p Sec4p Chc1p Clc1p
   H2O [cytoplasm] + GTP [cytoplasm] + YLL028W_mature [Golgi] -> H+ [cytoplasm] + phosphate [cytoplasm] + GDP [cytoplasm] + YLL028W_folding [cell envelope]

6288. r_1251_1_fwd_complex_formation
   YLL028W_folding [cell envelope] -> r_1251_1_fwd_complex [cytoplasm]

6289. r_1251_1_rvs_complex_formation
   YLL028W_folding [cell envelope] -> r_1251_1_rvs_complex [cytoplasm]

6290. r_1252_1_fwd_complex_formation
   YLL028W_folding [cell envelope] -> r_1252_1_fwd_complex [cytoplasm]

6291. r_1252_1_rvs_complex_formation
   YLL028W_folding [cell envelope] -> r_1252_1_rvs_complex [cytoplasm]

6292. r_1260_4_fwd_complex_formation
   YLL028W_folding [cell envelope] -> r_1260_4_fwd_complex [cytoplasm]

6293. r_1260_4_rvs_complex_formation
   YLL028W_folding [cell envelope] -> r_1260_4_rvs_complex [cytoplasm]

6294. r_1261_1_fwd_complex_formation
   YLL028W_folding [cell envelope] -> r_1261_1_fwd_complex [cytoplasm]

6295. r_1261_1_rvs_complex_formation
   YLL028W_folding [cell envelope] -> r_1261_1_rvs_complex [cytoplasm]

6296. r_1262_2_fwd_complex_formation
   YLL028W_folding [cell envelope] -> r_1262_2_fwd_complex [cytoplasm]

6297. r_1262_2_rvs_complex_formation
   YLL028W_folding [cell envelope] -> r_1262_2_rvs_complex [cytoplasm]

6298. r_1263_2_fwd_complex_formation
   YLL028W_folding [cell envelope] -> r_1263_2_fwd_complex [cytoplasm]

6299. r_1263_2_rvs_complex_formation
   YLL028W_folding [cell envelope] -> r_1263_2_rvs_complex [cytoplasm]

6300. YLL031C_Post_translation_PSTB_sec_Get1_Get2_complex
   YLL031C_translocate_2 [cytoplasm] -> YLL031C [endoplasmic reticulum]

6301. YLL031C_GPI_removes the acyl chain from the inositol_Bst1p
   YLL031C_GPI_G1 [endoplasmic reticulum] -> palmitate [endoplasmic reticulum membrane] + YLL031C_GPI_G2 [endoplasmic reticulum]

6302. YLL031C GPI G6 M9 ERADM sec Sbh1p Sss1p Ssh1p Cdc48p Ubx2p Ufd1p Npl4p complex
   8 Ubiquitin_for_Transfer [cytoplasm] + YLL031C_GPI_G6_M9_misf_G5 [endoplasmic reticulum] -> 8 Ubiquitin [cytoplasm] + YLL031C_GPI_G6_M9_misf_G6 [cytoplasm]

6303. YLL031C GPI G6 M9 ERAD sec Dsk2p Rad23p Png1p Uba1p complex
   YLL031C_GPI_G6_M9_misf_G6 [cytoplasm] -> 20 N-acetyl-alpha-D-glucosamine 1-phosphate [cytoplasm] + 70 D-mannose [endoplasmic reticulum] + YLL031C_misfolding [cytoplasm]

6304. YLL031C_GPI_G6_M8_COPII_GPI_ERGLB_Sec13p_Sec31p_Sec16p_Sed4p_Sec5p_Sec17p COPII formation
   YLL031C_GPI_G6_M8_GPI_G1_COP [endoplasmic reticulum] -> YLL031C_GPI_G6_M8_GPI_G2_COP [cytoplasm]

6305. YLL031C_GPI_G6_M8_COPII_GPI_ERGLB_Ypt1p_Uso1p_bug1p_Bet3p_Bet5p_Trs20p_Trs23p_Trs31p_Trs33p COPII fusion
   H2O [cytoplasm] + GTP [cytoplasm] + YLL031C_GPI_G6_M8_GPI_G2_COP [cytoplasm] -> H+ [cytoplasm] + phosphate [cytoplasm] + GDP [cytoplasm] + YLL031C_GPI_G6_M8 [Golgi]

6306. YLL031C GPI G6 M8 GNG G4 mature GLER COPI formation Arf1p Gea1p Gea2p Rer1p Erd2p Cop1p Sec26p Sec27p Sec21p Ret2p Sec28p Ret3p
   2 H2O [cytoplasm] + 2 GTP [cytoplasm] + YLL031C_GPI_G6_M8_GNG_G4_mature [Golgi] -> 2 H+ [cytoplasm] + 2 phosphate [cytoplasm] + 2 GDP [cytoplasm] + YLL031C_GPI_G6_M8_GNG_G4_mature_COPI_G1 [cytoplasm]

6307. YLL031C GPI G6 M8 GNG G4 mature GLER COPI uncoating and fission Rer1p Ret2p Cop1p Sec27p Sec21p Bet1p
   YLL031C_GPI_G6_M8_GNG_G4_mature_COPI_G1 [cytoplasm] -> YLL031C_mature [endoplasmic reticulum]

6308. YLL031C_GPI_G6_M8_GNG_G4_mature_GLER3_final demand
   YLL031C_mature [endoplasmic reticulum] -> YLL031C_folding [endoplasmic reticulum membrane]

6309. r_0523_2_fwd_complex_formation
   YLL031C_folding [endoplasmic reticulum membrane] -> r_0523_2_fwd_complex [cytoplasm]

6310. r_0523_2_rvs_complex_formation
   YLL031C_folding [endoplasmic reticulum membrane] -> r_0523_2_rvs_complex [cytoplasm]

6311. r_4709_1_complex_formation
   YLL031C_folding [endoplasmic reticulum membrane] -> r_4709_1_complex [cytoplasm]

6312. Importing YLL041C into m
   YLL041C_peptide [cytoplasm] -> YLL041C_peptide [mitochondrion]

6313. export YLL041C subunit from m
   YLL041C_subunit [mitochondrion] -> YLL041C_subunit [cytoplasm]

6314. YLL043W_Post_translation_PSTA_sec_BIP_NEFS_complex
   17 H2O [cytoplasm] + 17 ATP [cytoplasm] + YLL043W_translocate_3 [cytoplasm] -> 17 H+ [cytoplasm] + 17 phosphate [cytoplasm] + 17 ADP [cytoplasm] + YLL043W [endoplasmic reticulum]

6315. YLL043W_Survaliancecplx formation of misfoled protein_Yos9p_Hrd1p_Hrd3p
   8 Ubiquitin_for_Transfer [cytoplasm] + YLL043W_misf_G5 [endoplasmic reticulum] -> 8 Ubiquitin [cytoplasm] + YLL043W_misf_G6 [cytoplasm]

6316. YLL043W_COPII_common_ERGLA_Sec12p_Sar1p_Sec23p_Sec24p_Erv29p COPII formation
   YLL043W_COP_coated [endoplasmic reticulum] -> YLL043W_COP_coated [cytoplasm]

6317. YLL043W_COPII_common_ERGLA_Ypt1p_Uso1p_bug1p_Bet3p_Bet5p_Trs20p_Trs23p_Trs31p_Trs33p COPII fusion
   H2O [cytoplasm] + GTP [cytoplasm] + YLL043W_COP_coated [cytoplasm] -> H+ [cytoplasm] + phosphate [cytoplasm] + GDP [cytoplasm] + YLL043W [Golgi]

6318. YLL043W mature LDSV Arf1p Sec3p Sec5p Sec6p Sec8p Sec10p Sec15p Exo70p Exo84p Sec4p Chc1p Clc1p
   H2O [cytoplasm] + GTP [cytoplasm] + YLL043W_mature [Golgi] -> H+ [cytoplasm] + phosphate [cytoplasm] + GDP [cytoplasm] + YLL043W_folding [cell envelope]

6319. r_1172_2_complex_formation
   YLL043W_folding [cell envelope] -> r_1172_2_complex [cytoplasm]

6320. r_2105_2_fwd_complex_formation
   YLL043W_folding [cell envelope] -> r_2105_2_fwd_complex [cytoplasm]

6321. r_2105_2_rvs_complex_formation
   YLL043W_folding [cell envelope] -> r_2105_2_rvs_complex [cytoplasm]

6322. YLL048C_Post_translation_PSTA_sec_BIP_NEFS_complex
   42 H2O [cytoplasm] + 42 ATP [cytoplasm] + YLL048C_translocate_3 [cytoplasm] -> 42 H+ [cytoplasm] + 42 phosphate [cytoplasm] + 42 ADP [cytoplasm] + YLL048C [endoplasmic reticulum]

6323. YLL048C_M9_Survaliancecplx formation of misfoled protein_Yos9p_Hrd1p_Hrd3p
   8 Ubiquitin_for_Transfer [cytoplasm] + YLL048C_M9_misf_G5 [endoplasmic reticulum] -> 8 Ubiquitin [cytoplasm] + YLL048C_M9_misf_G6 [cytoplasm]

6324. YLL048C M9 ERAD sec Dsk2p Rad23p Png1p Uba1p complex
   YLL048C_M9_misf_G6 [cytoplasm] -> 4 N-acetyl-alpha-D-glucosamine 1-phosphate [cytoplasm] + 14 D-mannose [endoplasmic reticulum] + YLL048C_misfolding [cytoplasm]

6325. YLL048C_M8_COPII_common_ERGLA_Sec12p_Sar1p_Sec23p_Sec24p_Erv29p COPII formation
   YLL048C_M8_COP_coated [endoplasmic reticulum] -> YLL048C_M8_COP_coated [cytoplasm]

6326. YLL048C_M8_COPII_common_ERGLA_Ypt1p_Uso1p_bug1p_Bet3p_Bet5p_Trs20p_Trs23p_Trs31p_Trs33p COPII fusion
   H2O [cytoplasm] + GTP [cytoplasm] + YLL048C_M8_COP_coated [cytoplasm] -> H+ [cytoplasm] + phosphate [cytoplasm] + GDP [cytoplasm] + YLL048C_M8 [Golgi]

6327. YLL048C M8 GNG G4 mature CPYI Gga1p Gga2p Arf1p Apl4p Apl2p Apm1p Aps1p Chc1p Clc1p Pep12p Vps45p Vps5p Swa2p
   4 H2O [cytoplasm] + 4 GTP [cytoplasm] + YLL048C_M8_GNG_G4_mature [Golgi] -> 4 H+ [cytoplasm] + 4 phosphate [cytoplasm] + 4 GDP [cytoplasm] + YLL048C_M8_GNG_G4_mature_CPY_G1 [vacuole]

6328. YLL048C M8 GNG G4 mature CPYII Vps4p Vps27p Apl6p Aps3p Apm3p Apl5p Vam3p
   H2O [cytoplasm] + ATP [cytoplasm] + YLL048C_M8_GNG_G4_mature_CPY_G1 [vacuole] -> H+ [cytoplasm] + phosphate [cytoplasm] + ADP [cytoplasm] + YLL048C_folding [vacuole]

6329. r_1028_complex_formation
   YLL048C_folding [vacuole] -> r_1028_complex [cytoplasm]

6330. YLL051C Signal peptidase
   H2O [cytoplasm] + YLL051C_translocate_3 [cytoplasm] -> YLL051C [endoplasmic reticulum] + YLL051C_sp [endoplasmic reticulum]

6331. YLL051C_export sp to cytosol
   YLL051C_sp [endoplasmic reticulum] -> YLL051C_sp [cytoplasm]

6332. YLL051C_M9_Survaliancecplx formation of misfoled protein_Yos9p_Hrd1p_Hrd3p
   8 Ubiquitin_for_Transfer [cytoplasm] + YLL051C_M9_misf_G5 [endoplasmic reticulum] -> 8 Ubiquitin [cytoplasm] + YLL051C_M9_misf_G6 [cytoplasm]

6333. YLL051C M9 ERAD sec Dsk2p Rad23p Png1p Uba1p complex
   YLL051C_M9_misf_G6 [cytoplasm] -> 6 N-acetyl-alpha-D-glucosamine 1-phosphate [cytoplasm] + 21 D-mannose [endoplasmic reticulum] + YLL051C_misfolding [cytoplasm]

6334. YLL051C_M8_COPII_common_ERGLA_Sec12p_Sar1p_Sec23p_Sec24p_Erv29p COPII formation
   YLL051C_M8_COP_coated [endoplasmic reticulum] -> YLL051C_M8_COP_coated [cytoplasm]

6335. YLL051C_M8_COPII_common_ERGLA_Ypt1p_Uso1p_bug1p_Bet3p_Bet5p_Trs20p_Trs23p_Trs31p_Trs33p COPII fusion
   H2O [cytoplasm] + GTP [cytoplasm] + YLL051C_M8_COP_coated [cytoplasm] -> H+ [cytoplasm] + phosphate [cytoplasm] + GDP [cytoplasm] + YLL051C_M8 [Golgi]

6336. YLL051C M8 GNG G4 mature LDSV Arf1p Sec3p Sec5p Sec6p Sec8p Sec10p Sec15p Exo70p Exo84p Sec4p Chc1p Clc1p
   H2O [cytoplasm] + GTP [cytoplasm] + YLL051C_M8_GNG_G4_mature [Golgi] -> H+ [cytoplasm] + phosphate [cytoplasm] + GDP [cytoplasm] + YLL051C_folding [cell envelope]

6337. r_4276_fwd_complex_formation
   YLL051C_folding [cell envelope] -> r_4276_fwd_complex [cytoplasm]

6338. r_4276_rvs_complex_formation
   YLL051C_folding [cell envelope] -> r_4276_rvs_complex [cytoplasm]

6339. YLL052C_Post_translation_PSTA_sec_BIP_NEFS_complex
   4 H2O [cytoplasm] + 4 ATP [cytoplasm] + YLL052C_translocate_3 [cytoplasm] -> 4 H+ [cytoplasm] + 4 phosphate [cytoplasm] + 4 ADP [cytoplasm] + YLL052C [endoplasmic reticulum]

6340. YLL052C_ERADM_sec_Sbh1p_Sss1p_Ssh1p_Cdc48p_Ubx2p_Ufd1p_Npl4p_complex
   8 Ubiquitin_for_Transfer [cytoplasm] + YLL052C_misf_G5 [endoplasmic reticulum] -> 8 Ubiquitin [cytoplasm] + YLL052C_misf_G6 [cytoplasm]

6341. YLL052C_COPII_common_ERGLA_Sec12p_Sar1p_Sec23p_Sec24p_Erv29p COPII formation
   YLL052C_COP_coated [endoplasmic reticulum] -> YLL052C_COP_coated [cytoplasm]

6342. YLL052C_COPII_common_ERGLA_Ypt1p_Uso1p_bug1p_Bet3p_Bet5p_Trs20p_Trs23p_Trs31p_Trs33p COPII fusion
   H2O [cytoplasm] + GTP [cytoplasm] + YLL052C_COP_coated [cytoplasm] -> H+ [cytoplasm] + phosphate [cytoplasm] + GDP [cytoplasm] + YLL052C [Golgi]

6343. YLL052C mature GLER COPI formation Arf1p Gea1p Gea2p Rer1p Erd2p Cop1p Sec26p Sec27p Sec21p Ret2p Sec28p Ret3p
   2 H2O [cytoplasm] + 2 GTP [cytoplasm] + YLL052C_mature [Golgi] -> 2 H+ [cytoplasm] + 2 phosphate [cytoplasm] + 2 GDP [cytoplasm] + YLL052C_mature_COPI_G1 [cytoplasm]

6344. YLL052C mature GLER COPI uncoating and fission Rer1p Ret2p Cop1p Sec27p Sec21p Bet1p
   YLL052C_mature_COPI_G1 [cytoplasm] -> YLL052C_mature [endoplasmic reticulum]

6345. YLL052C_mature_GLER3_final demand
   YLL052C_mature [endoplasmic reticulum] -> YLL052C_folding [endoplasmic reticulum membrane]

6346. r_1277_1_fwd_complex_formation
   YLL052C_folding [endoplasmic reticulum membrane] -> r_1277_1_fwd_complex [cytoplasm]

6347. r_1277_1_rvs_complex_formation
   YLL052C_folding [endoplasmic reticulum membrane] -> r_1277_1_rvs_complex [cytoplasm]

6348. r_2094_1_fwd_complex_formation
   YLL052C_folding [endoplasmic reticulum membrane] -> r_2094_1_fwd_complex [cytoplasm]

6349. r_2094_1_rvs_complex_formation
   YLL052C_folding [endoplasmic reticulum membrane] -> r_2094_1_rvs_complex [cytoplasm]

6350. r_3526_1_fwd_complex_formation
   YLL052C_folding [endoplasmic reticulum membrane] -> r_3526_1_fwd_complex [cytoplasm]

6351. r_3526_1_rvs_complex_formation
   YLL052C_folding [endoplasmic reticulum membrane] -> r_3526_1_rvs_complex [cytoplasm]

6352. r_3604_1_fwd_complex_formation
   YLL052C_folding [endoplasmic reticulum membrane] -> r_3604_1_fwd_complex [cytoplasm]

6353. r_3604_1_rvs_complex_formation
   YLL052C_folding [endoplasmic reticulum membrane] -> r_3604_1_rvs_complex [cytoplasm]

6354. YLL053C Signal peptidase
   H2O [cytoplasm] + YLL053C_translocate_3 [cytoplasm] -> YLL053C [endoplasmic reticulum] + YLL053C_sp [endoplasmic reticulum]

6355. YLL053C_export sp to cytosol
   YLL053C_sp [endoplasmic reticulum] -> YLL053C_sp [cytoplasm]

6356. YLL053C_Survaliancecplx formation of misfoled protein_Yos9p_Hrd1p_Hrd3p
   8 Ubiquitin_for_Transfer [cytoplasm] + YLL053C_misf_G5 [endoplasmic reticulum] -> 8 Ubiquitin [cytoplasm] + YLL053C_misf_G6 [cytoplasm]

6357. YLL053C_COPII_common_ERGLA_Sec12p_Sar1p_Sec23p_Sec24p_Erv29p COPII formation
   YLL053C_COP_coated [endoplasmic reticulum] -> YLL053C_COP_coated [cytoplasm]

6358. YLL053C_COPII_common_ERGLA_Ypt1p_Uso1p_bug1p_Bet3p_Bet5p_Trs20p_Trs23p_Trs31p_Trs33p COPII fusion
   H2O [cytoplasm] + GTP [cytoplasm] + YLL053C_COP_coated [cytoplasm] -> H+ [cytoplasm] + phosphate [cytoplasm] + GDP [cytoplasm] + YLL053C [Golgi]

6359. YLL053C mature LDSV Arf1p Sec3p Sec5p Sec6p Sec8p Sec10p Sec15p Exo70p Exo84p Sec4p Chc1p Clc1p
   H2O [cytoplasm] + GTP [cytoplasm] + YLL053C_mature [Golgi] -> H+ [cytoplasm] + phosphate [cytoplasm] + GDP [cytoplasm] + YLL053C_folding [cell envelope]

6360. r_3604_2_fwd_complex_formation
   YLL053C_folding [cell envelope] -> r_3604_2_fwd_complex [cytoplasm]

6361. r_3604_2_rvs_complex_formation
   YLL053C_folding [cell envelope] -> r_3604_2_rvs_complex [cytoplasm]

6362. Importing YLL060C into m
   YLL060C_peptide [cytoplasm] -> YLL060C_peptide [mitochondrion]

6363. export YLL060C subunit from m
   YLL060C_subunit [mitochondrion] -> YLL060C_subunit [cytoplasm]

6364. YLL061W_Post_translation_PSTA_sec_BIP_NEFS_complex
   15 H2O [cytoplasm] + 15 ATP [cytoplasm] + YLL061W_translocate_3 [cytoplasm] -> 15 H+ [cytoplasm] + 15 phosphate [cytoplasm] + 15 ADP [cytoplasm] + YLL061W [endoplasmic reticulum]

6365. YLL061W_Survaliancecplx formation of misfoled protein_Yos9p_Hrd1p_Hrd3p
   8 Ubiquitin_for_Transfer [cytoplasm] + YLL061W_misf_G5 [endoplasmic reticulum] -> 8 Ubiquitin [cytoplasm] + YLL061W_misf_G6 [cytoplasm]

6366. YLL061W_COPII_common_ERGLA_Sec12p_Sar1p_Sec23p_Sec24p_Erv29p COPII formation
   YLL061W_COP_coated [endoplasmic reticulum] -> YLL061W_COP_coated [cytoplasm]

6367. YLL061W_COPII_common_ERGLA_Ypt1p_Uso1p_bug1p_Bet3p_Bet5p_Trs20p_Trs23p_Trs31p_Trs33p COPII fusion
   H2O [cytoplasm] + GTP [cytoplasm] + YLL061W_COP_coated [cytoplasm] -> H+ [cytoplasm] + phosphate [cytoplasm] + GDP [cytoplasm] + YLL061W [Golgi]

6368. YLL061W mature LDSV Arf1p Sec3p Sec5p Sec6p Sec8p Sec10p Sec15p Exo70p Exo84p Sec4p Chc1p Clc1p
   H2O [cytoplasm] + GTP [cytoplasm] + YLL061W_mature [Golgi] -> H+ [cytoplasm] + phosphate [cytoplasm] + GDP [cytoplasm] + YLL061W_folding [cell envelope]

6369. r_1257_complex_formation
   YLL061W_folding [cell envelope] -> r_1257_complex [cytoplasm]

6370. YLR020C Signal peptidase
   H2O [cytoplasm] + YLR020C_translocate_3 [cytoplasm] -> YLR020C [endoplasmic reticulum] + YLR020C_sp [endoplasmic reticulum]

6371. YLR020C_export sp to cytosol
   YLR020C_sp [endoplasmic reticulum] -> YLR020C_sp [cytoplasm]

6372. YLR020C_Survaliancecplx formation of misfoled protein_Yos9p_Hrd1p_Hrd3p
   8 Ubiquitin_for_Transfer [cytoplasm] + YLR020C_misf_G5 [endoplasmic reticulum] -> 8 Ubiquitin [cytoplasm] + YLR020C_misf_G6 [cytoplasm]

6373. YLR020C_COPII_common_ERGLA_Sec12p_Sar1p_Sec23p_Sec24p_Erv29p COPII formation
   YLR020C_COP_coated [endoplasmic reticulum] -> YLR020C_COP_coated [cytoplasm]

6374. YLR020C_COPII_common_ERGLA_Ypt1p_Uso1p_bug1p_Bet3p_Bet5p_Trs20p_Trs23p_Trs31p_Trs33p COPII fusion
   H2O [cytoplasm] + GTP [cytoplasm] + YLR020C_COP_coated [cytoplasm] -> H+ [cytoplasm] + phosphate [cytoplasm] + GDP [cytoplasm] + YLR020C [Golgi]

6375. YLR020C mature LDSV Arf1p Sec3p Sec5p Sec6p Sec8p Sec10p Sec15p Exo70p Exo84p Sec4p Chc1p Clc1p
   H2O [cytoplasm] + GTP [cytoplasm] + YLR020C_mature [Golgi] -> H+ [cytoplasm] + phosphate [cytoplasm] + GDP [cytoplasm] + YLR020C_folding [cell envelope]

6376. r_3262_complex_formation
   YLR020C_folding [cell envelope] -> r_3262_complex [cytoplasm]

6377. r_3263_complex_formation
   YLR020C_folding [cell envelope] -> r_3263_complex [cytoplasm]

6378. YLR038C_Post_translation_PSTA_sec_BIP_NEFS_complex
   2 H2O [cytoplasm] + 2 ATP [cytoplasm] + YLR038C_translocate_3 [cytoplasm] -> 2 H+ [cytoplasm] + 2 phosphate [cytoplasm] + 2 ADP [cytoplasm] + YLR038C [endoplasmic reticulum]

6379. YLR038C_DSB_Survaliancecplx formation of misfoled protein_Yos9p_Hrd1p_Hrd3p
   8 Ubiquitin_for_Transfer [cytoplasm] + YLR038C_DSB_misf_G5 [endoplasmic reticulum] -> 8 Ubiquitin [cytoplasm] + YLR038C_DSB_misf_G6 [cytoplasm]

6380. YLR038C_DSB_COPII_common_ERGLA_Sec12p_Sar1p_Sec23p_Sec24p_Erv29p COPII formation
   YLR038C_DSB_COP_coated [endoplasmic reticulum] -> YLR038C_DSB_COP_coated [cytoplasm]

6381. YLR038C_DSB_COPII_common_ERGLA_Ypt1p_Uso1p_bug1p_Bet3p_Bet5p_Trs20p_Trs23p_Trs31p_Trs33p COPII fusion
   H2O [cytoplasm] + GTP [cytoplasm] + YLR038C_DSB_COP_coated [cytoplasm] -> H+ [cytoplasm] + phosphate [cytoplasm] + GDP [cytoplasm] + YLR038C_DSB [Golgi]

6382. YLR038C DSB mature transportFromGolgiToOthercompartment
   YLR038C_DSB_mature [Golgi] -> YLR038C_folding [mitochondrion]

6383. YLR043C_Post_translation_PSTA_sec_BIP_NEFS_complex
   3 H2O [cytoplasm] + 3 ATP [cytoplasm] + YLR043C_translocate_3 [cytoplasm] -> 3 H+ [cytoplasm] + 3 phosphate [cytoplasm] + 3 ADP [cytoplasm] + YLR043C [endoplasmic reticulum]

6384. YLR043C_DSB_Survaliancecplx formation of misfoled protein_Yos9p_Hrd1p_Hrd3p
   8 Ubiquitin_for_Transfer [cytoplasm] + YLR043C_DSB_misf_G5 [endoplasmic reticulum] -> 8 Ubiquitin [cytoplasm] + YLR043C_DSB_misf_G6 [cytoplasm]

6385. YLR043C_DSB_COPII_common_ERGLA_Sec12p_Sar1p_Sec23p_Sec24p_Erv29p COPII formation
   YLR043C_DSB_COP_coated [endoplasmic reticulum] -> YLR043C_DSB_COP_coated [cytoplasm]

6386. YLR043C_DSB_COPII_common_ERGLA_Ypt1p_Uso1p_bug1p_Bet3p_Bet5p_Trs20p_Trs23p_Trs31p_Trs33p COPII fusion
   H2O [cytoplasm] + GTP [cytoplasm] + YLR043C_DSB_COP_coated [cytoplasm] -> H+ [cytoplasm] + phosphate [cytoplasm] + GDP [cytoplasm] + YLR043C_DSB [Golgi]

6387. YLR043C DSB mature transportFromGolgiToOthercompartment
   YLR043C_DSB_mature [Golgi] -> YLR043C_folding [Golgi membrane]

6388. r_0552_2_complex_formation
   YLR043C_folding [Golgi membrane] + 2 YLR109W_folding [cytoplasm] -> r_0552_2_complex [cytoplasm]

6389. r_0883_2_complex_formation
   YLR043C_folding [Golgi membrane] + 2 YPR167C_folding [cytoplasm] -> r_0883_2_complex [cytoplasm]

6390. YLR047C_Post_translation_PSTA_sec_BIP_NEFS_complex
   17 H2O [cytoplasm] + 17 ATP [cytoplasm] + YLR047C_translocate_3 [cytoplasm] -> 17 H+ [cytoplasm] + 17 phosphate [cytoplasm] + 17 ADP [cytoplasm] + YLR047C [endoplasmic reticulum]

6391. YLR047C_M9_Survaliancecplx formation of misfoled protein_Yos9p_Hrd1p_Hrd3p
   8 Ubiquitin_for_Transfer [cytoplasm] + YLR047C_M9_misf_G5 [endoplasmic reticulum] -> 8 Ubiquitin [cytoplasm] + YLR047C_M9_misf_G6 [cytoplasm]

6392. YLR047C M9 ERAD sec Dsk2p Rad23p Png1p Uba1p complex
   YLR047C_M9_misf_G6 [cytoplasm] -> 6 N-acetyl-alpha-D-glucosamine 1-phosphate [cytoplasm] + 21 D-mannose [endoplasmic reticulum] + YLR047C_misfolding [cytoplasm]

6393. YLR047C_M8_COPII_common_ERGLA_Sec12p_Sar1p_Sec23p_Sec24p_Erv29p COPII formation
   YLR047C_M8_COP_coated [endoplasmic reticulum] -> YLR047C_M8_COP_coated [cytoplasm]

6394. YLR047C_M8_COPII_common_ERGLA_Ypt1p_Uso1p_bug1p_Bet3p_Bet5p_Trs20p_Trs23p_Trs31p_Trs33p COPII fusion
   H2O [cytoplasm] + GTP [cytoplasm] + YLR047C_M8_COP_coated [cytoplasm] -> H+ [cytoplasm] + phosphate [cytoplasm] + GDP [cytoplasm] + YLR047C_M8 [Golgi]

6395. YLR047C M8 GNG G4 mature CPYI Gga1p Gga2p Arf1p Apl4p Apl2p Apm1p Aps1p Chc1p Clc1p Pep12p Vps45p Vps5p Swa2p
   4 H2O [cytoplasm] + 4 GTP [cytoplasm] + YLR047C_M8_GNG_G4_mature [Golgi] -> 4 H+ [cytoplasm] + 4 phosphate [cytoplasm] + 4 GDP [cytoplasm] + YLR047C_M8_GNG_G4_mature_CPY_G1 [vacuole]

6396. YLR047C M8 GNG G4 mature CPYII Vps4p Vps27p Apl6p Aps3p Apm3p Apl5p Vam3p
   H2O [cytoplasm] + ATP [cytoplasm] + YLR047C_M8_GNG_G4_mature_CPY_G1 [vacuole] -> H+ [cytoplasm] + phosphate [cytoplasm] + ADP [cytoplasm] + YLR047C_folding [vacuole]

6397. r_4275_1_fwd_complex_formation
   YLR047C_folding [vacuole] -> r_4275_1_fwd_complex [cytoplasm]

6398. r_4275_1_rvs_complex_formation
   YLR047C_folding [vacuole] -> r_4275_1_rvs_complex [cytoplasm]

6399. YLR056W_Post_translation_PSTA_sec_BIP_NEFS_complex
   9 H2O [cytoplasm] + 9 ATP [cytoplasm] + YLR056W_translocate_3 [cytoplasm] -> 9 H+ [cytoplasm] + 9 phosphate [cytoplasm] + 9 ADP [cytoplasm] + YLR056W [endoplasmic reticulum]

6400. YLR056W_ERADM_sec_Sbh1p_Sss1p_Ssh1p_Cdc48p_Ubx2p_Ufd1p_Npl4p_complex
   8 Ubiquitin_for_Transfer [cytoplasm] + YLR056W_misf_G5 [endoplasmic reticulum] -> 8 Ubiquitin [cytoplasm] + YLR056W_misf_G6 [cytoplasm]

6401. YLR056W_COPII_common_ERGLA_Sec12p_Sar1p_Sec23p_Sec24p_Erv29p COPII formation
   YLR056W_COP_coated [endoplasmic reticulum] -> YLR056W_COP_coated [cytoplasm]

6402. YLR056W_COPII_common_ERGLA_Ypt1p_Uso1p_bug1p_Bet3p_Bet5p_Trs20p_Trs23p_Trs31p_Trs33p COPII fusion
   H2O [cytoplasm] + GTP [cytoplasm] + YLR056W_COP_coated [cytoplasm] -> H+ [cytoplasm] + phosphate [cytoplasm] + GDP [cytoplasm] + YLR056W [Golgi]

6403. YLR056W mature GLER COPI formation Arf1p Gea1p Gea2p Rer1p Erd2p Cop1p Sec26p Sec27p Sec21p Ret2p Sec28p Ret3p
   2 H2O [cytoplasm] + 2 GTP [cytoplasm] + YLR056W_mature [Golgi] -> 2 H+ [cytoplasm] + 2 phosphate [cytoplasm] + 2 GDP [cytoplasm] + YLR056W_mature_COPI_G1 [cytoplasm]

6404. YLR056W mature GLER COPI uncoating and fission Rer1p Ret2p Cop1p Sec27p Sec21p Bet1p
   YLR056W_mature_COPI_G1 [cytoplasm] -> YLR056W_mature [endoplasmic reticulum]

6405. YLR056W_mature_GLER3_final demand
   YLR056W_mature [endoplasmic reticulum] -> YLR056W_folding [endoplasmic reticulum membrane]

6406. r_0242_complex_formation
   YLR056W_folding [endoplasmic reticulum membrane] -> r_0242_complex [cytoplasm]

6407. YLR057W Signal peptidase
   H2O [cytoplasm] + YLR057W_translocate_3 [cytoplasm] -> YLR057W [endoplasmic reticulum] + YLR057W_sp [endoplasmic reticulum]

6408. YLR057W_export sp to cytosol
   YLR057W_sp [endoplasmic reticulum] -> YLR057W_sp [cytoplasm]

6409. YLR057W_DSB_M9_Survaliancecplx formation of misfoled protein_Yos9p_Hrd1p_Hrd3p
   8 Ubiquitin_for_Transfer [cytoplasm] + YLR057W_DSB_M9_misf_G5 [endoplasmic reticulum] -> 8 Ubiquitin [cytoplasm] + YLR057W_DSB_M9_misf_G6 [cytoplasm]

6410. YLR057W DSB M9 ERAD sec Dsk2p Rad23p Png1p Uba1p complex
   YLR057W_DSB_M9_misf_G6 [cytoplasm] -> 2 N-acetyl-alpha-D-glucosamine 1-phosphate [cytoplasm] + 7 D-mannose [endoplasmic reticulum] + YLR057W_misfolding [cytoplasm]

6411. YLR057W_DSB_M8_COPII_common_ERGLA_Sec12p_Sar1p_Sec23p_Sec24p_Erv29p COPII formation
   YLR057W_DSB_M8_COP_coated [endoplasmic reticulum] -> YLR057W_DSB_M8_COP_coated [cytoplasm]

6412. YLR057W_DSB_M8_COPII_common_ERGLA_Ypt1p_Uso1p_bug1p_Bet3p_Bet5p_Trs20p_Trs23p_Trs31p_Trs33p COPII fusion
   H2O [cytoplasm] + GTP [cytoplasm] + YLR057W_DSB_M8_COP_coated [cytoplasm] -> H+ [cytoplasm] + phosphate [cytoplasm] + GDP [cytoplasm] + YLR057W_DSB_M8 [Golgi]

6413. YLR057W DSB M8 GNG G4 mature transportFromGolgiToOthercompartment
   YLR057W_DSB_M8_GNG_G4_mature [Golgi] -> YLR057W_folding [Golgi membrane]

6414. r_4271_2_fwd_complex_formation
   YLR057W_folding [Golgi membrane] -> r_4271_2_fwd_complex [cytoplasm]

6415. r_4271_2_rvs_complex_formation
   YLR057W_folding [Golgi membrane] -> r_4271_2_rvs_complex [cytoplasm]

6416. r_4272_2_fwd_complex_formation
   YLR057W_folding [Golgi membrane] -> r_4272_2_fwd_complex [cytoplasm]

6417. r_4272_2_rvs_complex_formation
   YLR057W_folding [Golgi membrane] -> r_4272_2_rvs_complex [cytoplasm]

6418. YLR081W_Post_translation_PSTA_sec_BIP_NEFS_complex
   14 H2O [cytoplasm] + 14 ATP [cytoplasm] + YLR081W_translocate_3 [cytoplasm] -> 14 H+ [cytoplasm] + 14 phosphate [cytoplasm] + 14 ADP [cytoplasm] + YLR081W [endoplasmic reticulum]

6419. YLR081W_Survaliancecplx formation of misfoled protein_Yos9p_Hrd1p_Hrd3p
   8 Ubiquitin_for_Transfer [cytoplasm] + YLR081W_misf_G5 [endoplasmic reticulum] -> 8 Ubiquitin [cytoplasm] + YLR081W_misf_G6 [cytoplasm]

6420. YLR081W_COPII_common_ERGLA_Sec12p_Sar1p_Sec23p_Sec24p_Erv29p COPII formation
   YLR081W_COP_coated [endoplasmic reticulum] -> YLR081W_COP_coated [cytoplasm]

6421. YLR081W_COPII_common_ERGLA_Ypt1p_Uso1p_bug1p_Bet3p_Bet5p_Trs20p_Trs23p_Trs31p_Trs33p COPII fusion
   H2O [cytoplasm] + GTP [cytoplasm] + YLR081W_COP_coated [cytoplasm] -> H+ [cytoplasm] + phosphate [cytoplasm] + GDP [cytoplasm] + YLR081W [Golgi]

6422. YLR081W mature LDSV Arf1p Sec3p Sec5p Sec6p Sec8p Sec10p Sec15p Exo70p Exo84p Sec4p Chc1p Clc1p
   H2O [cytoplasm] + GTP [cytoplasm] + YLR081W_mature [Golgi] -> H+ [cytoplasm] + phosphate [cytoplasm] + GDP [cytoplasm] + YLR081W_folding [cell envelope]

6423. r_1135_4_complex_formation
   YLR081W_folding [cell envelope] -> r_1135_4_complex [cytoplasm]

6424. r_1166_16_complex_formation
   YLR081W_folding [cell envelope] -> r_1166_16_complex [cytoplasm]

6425. Importing YLR089C into m
   YLR089C_peptide [cytoplasm] -> YLR089C_peptide [mitochondrion]

6426. export YLR089C subunit from m
   YLR089C_subunit [mitochondrion] -> YLR089C_subunit [cytoplasm]

6427. YLR092W_Post_translation_PSTA_sec_BIP_NEFS_complex
   22 H2O [cytoplasm] + 22 ATP [cytoplasm] + YLR092W_translocate_3 [cytoplasm] -> 22 H+ [cytoplasm] + 22 phosphate [cytoplasm] + 22 ADP [cytoplasm] + YLR092W [endoplasmic reticulum]

6428. YLR092W_Survaliancecplx formation of misfoled protein_Yos9p_Hrd1p_Hrd3p
   8 Ubiquitin_for_Transfer [cytoplasm] + YLR092W_misf_G5 [endoplasmic reticulum] -> 8 Ubiquitin [cytoplasm] + YLR092W_misf_G6 [cytoplasm]

6429. YLR092W_COPII_common_ERGLA_Sec12p_Sar1p_Sec23p_Sec24p_Erv29p COPII formation
   YLR092W_COP_coated [endoplasmic reticulum] -> YLR092W_COP_coated [cytoplasm]

6430. YLR092W_COPII_common_ERGLA_Ypt1p_Uso1p_bug1p_Bet3p_Bet5p_Trs20p_Trs23p_Trs31p_Trs33p COPII fusion
   H2O [cytoplasm] + GTP [cytoplasm] + YLR092W_COP_coated [cytoplasm] -> H+ [cytoplasm] + phosphate [cytoplasm] + GDP [cytoplasm] + YLR092W [Golgi]

6431. YLR092W mature LDSV Arf1p Sec3p Sec5p Sec6p Sec8p Sec10p Sec15p Exo70p Exo84p Sec4p Chc1p Clc1p
   H2O [cytoplasm] + GTP [cytoplasm] + YLR092W_mature [Golgi] -> H+ [cytoplasm] + phosphate [cytoplasm] + GDP [cytoplasm] + YLR092W_folding [cell envelope]

6432. r_1266_2_complex_formation
   YLR092W_folding [cell envelope] -> r_1266_2_complex [cytoplasm]

6433. YLR100W_Post_translation_PSTA_sec_BIP_NEFS_complex
   9 H2O [cytoplasm] + 9 ATP [cytoplasm] + YLR100W_translocate_3 [cytoplasm] -> 9 H+ [cytoplasm] + 9 phosphate [cytoplasm] + 9 ADP [cytoplasm] + YLR100W [endoplasmic reticulum]

6434. YLR100W_Survaliancecplx formation of misfoled protein_Yos9p_Hrd1p_Hrd3p
   8 Ubiquitin_for_Transfer [cytoplasm] + YLR100W_misf_G5 [endoplasmic reticulum] -> 8 Ubiquitin [cytoplasm] + YLR100W_misf_G6 [cytoplasm]

6435. YLR100W_COPII_common_ERGLA_Sec12p_Sar1p_Sec23p_Sec24p_Erv29p COPII formation
   YLR100W_COP_coated [endoplasmic reticulum] -> YLR100W_COP_coated [cytoplasm]

6436. YLR100W_COPII_common_ERGLA_Ypt1p_Uso1p_bug1p_Bet3p_Bet5p_Trs20p_Trs23p_Trs31p_Trs33p COPII fusion
   H2O [cytoplasm] + GTP [cytoplasm] + YLR100W_COP_coated [cytoplasm] -> H+ [cytoplasm] + phosphate [cytoplasm] + GDP [cytoplasm] + YLR100W [Golgi]

6437. YLR100W mature GLER COPI formation Arf1p Gea1p Gea2p Rer1p Erd2p Cop1p Sec26p Sec27p Sec21p Ret2p Sec28p Ret3p
   2 H2O [cytoplasm] + 2 GTP [cytoplasm] + YLR100W_mature [Golgi] -> 2 H+ [cytoplasm] + 2 phosphate [cytoplasm] + 2 GDP [cytoplasm] + YLR100W_mature_COPI_G1 [cytoplasm]

6438. YLR100W mature GLER COPI uncoating and fission Rer1p Ret2p Cop1p Sec27p Sec21p Bet1p
   YLR100W_mature_COPI_G1 [cytoplasm] -> YLR100W_mature [endoplasmic reticulum]

6439. YLR100W_mature_GLER3_final demand
   YLR100W_mature [endoplasmic reticulum] -> YLR100W_folding [endoplasmic reticulum membrane]

6440. r_0236_complex_formation
   YLR100W_folding [endoplasmic reticulum membrane] -> r_0236_complex [cytoplasm]

6441. r_0237_complex_formation
   YLR100W_folding [endoplasmic reticulum membrane] -> r_0237_complex [cytoplasm]

6442. YLR109W_Post_translation_PSTA_sec_BIP_NEFS_complex
   4 H2O [cytoplasm] + 4 ATP [cytoplasm] + YLR109W_translocate_3 [cytoplasm] -> 4 H+ [cytoplasm] + 4 phosphate [cytoplasm] + 4 ADP [cytoplasm] + YLR109W [endoplasmic reticulum]

6443. YLR109W_DSB_Survaliancecplx formation of misfoled protein_Yos9p_Hrd1p_Hrd3p
   8 Ubiquitin_for_Transfer [cytoplasm] + YLR109W_DSB_misf_G5 [endoplasmic reticulum] -> 8 Ubiquitin [cytoplasm] + YLR109W_DSB_misf_G6 [cytoplasm]

6444. YLR109W_DSB_COPII_common_ERGLA_Sec12p_Sar1p_Sec23p_Sec24p_Erv29p COPII formation
   YLR109W_DSB_COP_coated [endoplasmic reticulum] -> YLR109W_DSB_COP_coated [cytoplasm]

6445. YLR109W_DSB_COPII_common_ERGLA_Ypt1p_Uso1p_bug1p_Bet3p_Bet5p_Trs20p_Trs23p_Trs31p_Trs33p COPII fusion
   H2O [cytoplasm] + GTP [cytoplasm] + YLR109W_DSB_COP_coated [cytoplasm] -> H+ [cytoplasm] + phosphate [cytoplasm] + GDP [cytoplasm] + YLR109W_DSB [Golgi]

6446. YLR109W DSB mature transportFromGolgiToOthercompartment
   YLR109W_DSB_mature [Golgi] -> YLR109W_folding [cytoplasm]

6447. YLR130C Signal peptidase
   H2O [cytoplasm] + YLR130C_translocate_3 [cytoplasm] -> YLR130C [endoplasmic reticulum] + YLR130C_sp [endoplasmic reticulum]

6448. YLR130C_export sp to cytosol
   YLR130C_sp [endoplasmic reticulum] -> YLR130C_sp [cytoplasm]

6449. YLR130C_Survaliancecplx formation of misfoled protein_Yos9p_Hrd1p_Hrd3p
   8 Ubiquitin_for_Transfer [cytoplasm] + YLR130C_misf_G5 [endoplasmic reticulum] -> 8 Ubiquitin [cytoplasm] + YLR130C_misf_G6 [cytoplasm]

6450. YLR130C_COPII_common_ERGLA_Sec12p_Sar1p_Sec23p_Sec24p_Erv29p COPII formation
   YLR130C_COP_coated [endoplasmic reticulum] -> YLR130C_COP_coated [cytoplasm]

6451. YLR130C_COPII_common_ERGLA_Ypt1p_Uso1p_bug1p_Bet3p_Bet5p_Trs20p_Trs23p_Trs31p_Trs33p COPII fusion
   H2O [cytoplasm] + GTP [cytoplasm] + YLR130C_COP_coated [cytoplasm] -> H+ [cytoplasm] + phosphate [cytoplasm] + GDP [cytoplasm] + YLR130C [Golgi]

6452. YLR130C mature LDSV Arf1p Sec3p Sec5p Sec6p Sec8p Sec10p Sec15p Exo70p Exo84p Sec4p Chc1p Clc1p
   H2O [cytoplasm] + GTP [cytoplasm] + YLR130C_mature [Golgi] -> H+ [cytoplasm] + phosphate [cytoplasm] + GDP [cytoplasm] + YLR130C_folding [cell envelope]

6453. r_4591_2_fwd_complex_formation
   YLR130C_folding [cell envelope] -> r_4591_2_fwd_complex [cytoplasm]

6454. r_4591_2_rvs_complex_formation
   YLR130C_folding [cell envelope] -> r_4591_2_rvs_complex [cytoplasm]

6455. YLR138W_Post_translation_PSTA_sec_BIP_NEFS_complex
   25 H2O [cytoplasm] + 25 ATP [cytoplasm] + YLR138W_translocate_3 [cytoplasm] -> 25 H+ [cytoplasm] + 25 phosphate [cytoplasm] + 25 ADP [cytoplasm] + YLR138W [endoplasmic reticulum]

6456. YLR138W_Survaliancecplx formation of misfoled protein_Yos9p_Hrd1p_Hrd3p
   8 Ubiquitin_for_Transfer [cytoplasm] + YLR138W_misf_G5 [endoplasmic reticulum] -> 8 Ubiquitin [cytoplasm] + YLR138W_misf_G6 [cytoplasm]

6457. YLR138W_COPII_common_ERGLA_Sec12p_Sar1p_Sec23p_Sec24p_Erv29p COPII formation
   YLR138W_COP_coated [endoplasmic reticulum] -> YLR138W_COP_coated [cytoplasm]

6458. YLR138W_COPII_common_ERGLA_Ypt1p_Uso1p_bug1p_Bet3p_Bet5p_Trs20p_Trs23p_Trs31p_Trs33p COPII fusion
   H2O [cytoplasm] + GTP [cytoplasm] + YLR138W_COP_coated [cytoplasm] -> H+ [cytoplasm] + phosphate [cytoplasm] + GDP [cytoplasm] + YLR138W [Golgi]

6459. YLR138W mature LDSV Arf1p Sec3p Sec5p Sec6p Sec8p Sec10p Sec15p Exo70p Exo84p Sec4p Chc1p Clc1p
   H2O [cytoplasm] + GTP [cytoplasm] + YLR138W_mature [Golgi] -> H+ [cytoplasm] + phosphate [cytoplasm] + GDP [cytoplasm] + YLR138W_folding [cell envelope]

6460. r_1258_2_fwd_complex_formation
   2 YLR138W_folding [cell envelope] -> r_1258_2_fwd_complex [cytoplasm]

6461. r_1258_2_rvs_complex_formation
   2 YLR138W_folding [cell envelope] -> r_1258_2_rvs_complex [cytoplasm]

6462. Importing YLR142W into m
   YLR142W_peptide [cytoplasm] -> YLR142W_peptide [mitochondrion]

6463. export YLR142W subunit from m
   YLR142W_subunit [mitochondrion] -> YLR142W_subunit [cytoplasm]

6464. Importing YLR151C into p
   YLR151C_peptide [cytoplasm] -> YLR151C_peptide [peroxisome]

6465. export YLR151C subunit from p
   YLR151C_subunit [peroxisome] -> YLR151C_subunit [cytoplasm]

6466. YLR155C Signal peptidase
   H2O [cytoplasm] + YLR155C_translocate_3 [cytoplasm] -> YLR155C [endoplasmic reticulum] + YLR155C_sp [endoplasmic reticulum]

6467. YLR155C_export sp to cytosol
   YLR155C_sp [endoplasmic reticulum] -> YLR155C_sp [cytoplasm]

6468. YLR155C_M9_Survaliancecplx formation of misfoled protein_Yos9p_Hrd1p_Hrd3p
   8 Ubiquitin_for_Transfer [cytoplasm] + YLR155C_M9_misf_G5 [endoplasmic reticulum] -> 8 Ubiquitin [cytoplasm] + YLR155C_M9_misf_G6 [cytoplasm]

6469. YLR155C M9 ERAD sec Dsk2p Rad23p Png1p Uba1p complex
   YLR155C_M9_misf_G6 [cytoplasm] -> 6 N-acetyl-alpha-D-glucosamine 1-phosphate [cytoplasm] + 21 D-mannose [endoplasmic reticulum] + YLR155C_misfolding [cytoplasm]

6470. YLR155C_M8_COPII_common_ERGLA_Sec12p_Sar1p_Sec23p_Sec24p_Erv29p COPII formation
   YLR155C_M8_COP_coated [endoplasmic reticulum] -> YLR155C_M8_COP_coated [cytoplasm]

6471. YLR155C_M8_COPII_common_ERGLA_Ypt1p_Uso1p_bug1p_Bet3p_Bet5p_Trs20p_Trs23p_Trs31p_Trs33p COPII fusion
   H2O [cytoplasm] + GTP [cytoplasm] + YLR155C_M8_COP_coated [cytoplasm] -> H+ [cytoplasm] + phosphate [cytoplasm] + GDP [cytoplasm] + YLR155C_M8 [Golgi]

6472. YLR155C M8 GNG G4 mature HDSVI Arf1p Pep12p Swa2p Chc1p Clc1p Apl4p Apl2p Apm1p Aps1p
   H2O [cytoplasm] + GTP [cytoplasm] + YLR155C_M8_GNG_G4_mature [Golgi] -> H+ [cytoplasm] + phosphate [cytoplasm] + GDP [cytoplasm] + YLR155C_M8_GNG_G4_mature [cell envelope]

6473. YLR155C M8 GNG G4 mature HDSVII Vps1p Chc1p Clc1p
   H2O [cytoplasm] + GTP [cytoplasm] + YLR155C_M8_GNG_G4_mature [cell envelope] -> H+ [cytoplasm] + phosphate [cytoplasm] + GDP [cytoplasm] + YLR155C_folding [extracellular]

6474. r_0680_1_complex_formation
   YLR155C_folding [extracellular] -> r_0680_1_complex [cytoplasm]

6475. YLR157C Signal peptidase
   H2O [cytoplasm] + YLR157C_translocate_3 [cytoplasm] -> YLR157C [endoplasmic reticulum] + YLR157C_sp [endoplasmic reticulum]

6476. YLR157C_export sp to cytosol
   YLR157C_sp [endoplasmic reticulum] -> YLR157C_sp [cytoplasm]

6477. YLR157C_M9_Survaliancecplx formation of misfoled protein_Yos9p_Hrd1p_Hrd3p
   8 Ubiquitin_for_Transfer [cytoplasm] + YLR157C_M9_misf_G5 [endoplasmic reticulum] -> 8 Ubiquitin [cytoplasm] + YLR157C_M9_misf_G6 [cytoplasm]

6478. YLR157C M9 ERAD sec Dsk2p Rad23p Png1p Uba1p complex
   YLR157C_M9_misf_G6 [cytoplasm] -> 6 N-acetyl-alpha-D-glucosamine 1-phosphate [cytoplasm] + 21 D-mannose [endoplasmic reticulum] + YLR157C_misfolding [cytoplasm]

6479. YLR157C_M8_COPII_common_ERGLA_Sec12p_Sar1p_Sec23p_Sec24p_Erv29p COPII formation
   YLR157C_M8_COP_coated [endoplasmic reticulum] -> YLR157C_M8_COP_coated [cytoplasm]

6480. YLR157C_M8_COPII_common_ERGLA_Ypt1p_Uso1p_bug1p_Bet3p_Bet5p_Trs20p_Trs23p_Trs31p_Trs33p COPII fusion
   H2O [cytoplasm] + GTP [cytoplasm] + YLR157C_M8_COP_coated [cytoplasm] -> H+ [cytoplasm] + phosphate [cytoplasm] + GDP [cytoplasm] + YLR157C_M8 [Golgi]

6481. YLR157C M8 GNG G4 mature HDSVI Arf1p Pep12p Swa2p Chc1p Clc1p Apl4p Apl2p Apm1p Aps1p
   H2O [cytoplasm] + GTP [cytoplasm] + YLR157C_M8_GNG_G4_mature [Golgi] -> H+ [cytoplasm] + phosphate [cytoplasm] + GDP [cytoplasm] + YLR157C_M8_GNG_G4_mature [cell envelope]

6482. YLR157C M8 GNG G4 mature HDSVII Vps1p Chc1p Clc1p
   H2O [cytoplasm] + GTP [cytoplasm] + YLR157C_M8_GNG_G4_mature [cell envelope] -> H+ [cytoplasm] + phosphate [cytoplasm] + GDP [cytoplasm] + YLR157C_folding [extracellular]

6483. r_0680_2_complex_formation
   YLR157C_folding [extracellular] -> r_0680_2_complex [cytoplasm]

6484. YLR158C Signal peptidase
   H2O [cytoplasm] + YLR158C_translocate_3 [cytoplasm] -> YLR158C [endoplasmic reticulum] + YLR158C_sp [endoplasmic reticulum]

6485. YLR158C_export sp to cytosol
   YLR158C_sp [endoplasmic reticulum] -> YLR158C_sp [cytoplasm]

6486. YLR158C_M9_Survaliancecplx formation of misfoled protein_Yos9p_Hrd1p_Hrd3p
   8 Ubiquitin_for_Transfer [cytoplasm] + YLR158C_M9_misf_G5 [endoplasmic reticulum] -> 8 Ubiquitin [cytoplasm] + YLR158C_M9_misf_G6 [cytoplasm]

6487. YLR158C M9 ERAD sec Dsk2p Rad23p Png1p Uba1p complex
   YLR158C_M9_misf_G6 [cytoplasm] -> 6 N-acetyl-alpha-D-glucosamine 1-phosphate [cytoplasm] + 21 D-mannose [endoplasmic reticulum] + YLR158C_misfolding [cytoplasm]

6488. YLR158C_M8_COPII_common_ERGLA_Sec12p_Sar1p_Sec23p_Sec24p_Erv29p COPII formation
   YLR158C_M8_COP_coated [endoplasmic reticulum] -> YLR158C_M8_COP_coated [cytoplasm]

6489. YLR158C_M8_COPII_common_ERGLA_Ypt1p_Uso1p_bug1p_Bet3p_Bet5p_Trs20p_Trs23p_Trs31p_Trs33p COPII fusion
   H2O [cytoplasm] + GTP [cytoplasm] + YLR158C_M8_COP_coated [cytoplasm] -> H+ [cytoplasm] + phosphate [cytoplasm] + GDP [cytoplasm] + YLR158C_M8 [Golgi]

6490. YLR158C M8 GNG G4 mature HDSVI Arf1p Pep12p Swa2p Chc1p Clc1p Apl4p Apl2p Apm1p Aps1p
   H2O [cytoplasm] + GTP [cytoplasm] + YLR158C_M8_GNG_G4_mature [Golgi] -> H+ [cytoplasm] + phosphate [cytoplasm] + GDP [cytoplasm] + YLR158C_M8_GNG_G4_mature [cell envelope]